Pentose and glucuronate interconversions in Acinetobacter baumannii OIFC0162
Subsystem of AGORA2 Acinetobacter baumannii OIFC0162, a genome-scale metabolic model of Acinetobacter baumannii OIFC0162, version 2.01. It holds 4 reactions and 8 genes.

1. 2,5-dioxopentanoate:NADP+ 5-oxidoreductase (25DOPOX), EC 1.2.1.3, 1.2.1.26
   2,5-Dioxopentanoate + H2O + NADP+ ⇌ 2-Oxoglutarate + 2 H+ + NADPH  (cytosol)
   Genes: ACIN5162_RS18985 or ACIN5162_RS08015 or ACIN5162_RS08215 or ACIN5162_RS22265 or ACIN5162_RS20100
   MetaNetX MNXR5727

2. arabinose-5-phosphate isomerase (A5PISO), EC 5.3.1.13
   D-ribulose 5-phosphate(2-) ⇌ D-Arabinose 5-phosphate  (cytosol)
   Genes: ACIN5162_RS18140
   MetaNetX MNXR300

3. L-ribulose-5-phosphate 3-epimerase (RB5PE), EC 5.1.3.22, 5.-.-.-
   L-Ribulose 5-phosphate ⇌ L-Xylulose 5-phosphate  (cytosol)
   Genes: 903907.3.1425_38.peg
   MetaNetX MNXR5347

4. D-Xylonate hydro-lyase (XYLTH), EC 4.2.1.82
   D-Xylonate → 2-Dehydro-3-deoxy-D-xylonate + H2O  (cytosol)
   Genes: ACIN5162_RS08010
   MetaNetX MNXR8578

Genes: ACIN5162_RS18985, ACIN5162_RS08015, ACIN5162_RS08215, ACIN5162_RS22265, ACIN5162_RS20100, ACIN5162_RS18140, 903907.3.1425_38.peg, ACIN5162_RS08010